One subsystem of Puniya2021 - Naive CD4+ T cell metabolic model (tkn-tub/bioelectrodynamics), a genome-scale metabolic model of Homo sapiens: 7 reactions.

- 1-Alpha,25-Dihydroxyvitamin D2 + Proton + Nicotinamide Adenine Dinucleotide Phosphate - Reduced + Oxygen -> 1-Alpha,24R,25-Trihydroxyvitamin D2 + Water + Nicotinamide Adenine Dinucleotide Phosphate in the mitochondrion. 1-Alpha, 24R, 25-Vitamin D-Hydroxylase (D2), no gene assigned. PMID 6974773.
- Cholesta-5,7-Dien-3Beta-Ol -> Calciol in the cytoplasm. HMR 2114 (EC 1.14.99.9), no gene assigned.
- Proton + Nicotinamide Adenine Dinucleotide Phosphate - Reduced + Oxygen + Calciol -> Calcidiol + Water + Nicotinamide Adenine Dinucleotide Phosphate in the cytoplasm. RE1303C (EC 1.11.1.7), no gene assigned. PMID 7937829.
- Calcidiol + Proton + Nicotinamide Adenine Dinucleotide Phosphate - Reduced + Oxygen -> (24R)-24,25-Dihydroxycalciol + Water + Nicotinamide Adenine Dinucleotide Phosphate in the cytoplasm. RE2240 (EC 1.14.13.126), no gene assigned.
- Previtamin D3 <-> Calciol in the cytoplasm. Vitamin D3 Formation, no gene assigned. PMID 8392061. This reaction takes place in skin and needs body temperature based on Vitamins, G.F.M. Ball,2004, Blackwell publishing, 1st ed (book) pg.194 IT
- Cholesta-5,7-Dien-3Beta-Ol <-> Previtamin D3 in the cytoplasm. Previtamin D3 Formation, no gene assigned. PMID 6281884. This reaction takes place in skin and needs UV 290-305. based on Vitamins, G.F.M. Ball,2004, Blackwell publishing, 1st ed (book) pg.194 IT
- Previtamin D3 <-> Tachysterol 3 in the cytoplasm. Tachysterol 3 Formation (EC 1.8.1.9), no gene assigned. PMID 6281884. This reaction takes place in skin and needs UV 290-305. based on Vitamins, G.F.M. Ball,2004, Blackwell publishing, 1st ed (book) pg.194 IT

Subsystem: Vitamin D metabolism